One subsystem of SRR9205575.asm1 (Gibbons-Lab/2021_microbiome_course_data), a genome-scale metabolic model of an organism or community that the file does not name: 4 reactions and 2 genes.
The model file names no subsystems; reactions are grouped by the subsystem or pathway that their identifiers have in BiGG, VMH, KEGG or MetaCyc, so a group may be only a fragment of its pathway.

- GDP-D-mannose + H2O + 2 Nicotinamide adenine dinucleotide → GDP D mannuronate + 3 H+ + 2 Nicotinamide adenine dinucleotide - reduced in the cytosol. GDP mannose 6 dehydrogenase, encoded by k141_68_304.
- 5 GDP D mannuronate [cytosol] + H2O [cytosol] → 5 GDP [cytosol] + 5 H+ [periplasm] + Prealginate KT2440 beta 1 4 linked copolymers of beta D mannuronic acid 5 units [periplasm]. Prealginate biosynthesis from KT2440, no gene assigned.
- 5 Acetyl-CoA [cytosol] + Prealginate KT2440 beta 1 4 linked copolymers of beta D mannuronic acid 5 units [periplasm] → Alginate 5 units of D mannuronate completelly acetylated [periplasm] + 5 Coenzyme A [cytosol]. O Acetylation of Alginate  5 units   acetyl coa dependent, encoded by k141_92_304.
- Alginate 5 units of D mannuronate completelly acetylated [periplasm] → Alginate 5 units of D mannuronate completelly acetylated [extracellular space]. Alginate secretion  AlgE dependent, no gene assigned.

Subsystem: Alginate biosynthesis